KBase model GCF_000092985.1: Nitrogen metabolism
Organism: Nocardiopsis dassonvillei subsp. dassonvillei DSM 43111
5 reactions and 9 genes.
The model file names no subsystems; reactions are grouped by the subsystem or pathway that their identifiers have in BiGG, VMH, KEGG or MetaCyc, so a group may be only a fragment of its pathway.

1. ammonium-hydroxide:NADP+ oxidoreductase, EC 1.6.6.-, 1.7.1.15, 1.7.1.4
   3 NADH + 5 H+ + Nitrite -> 2 H2O + 3 NAD + NH3  (cytosol)
   Genes: NDAS_RS23025 and NDAS_RS10725 and NDAS_RS10720 and NDAS_RS10770 and NDAS_RS10765

2. carbonate hydro-lyase (carbon-dioxide-forming), EC 4.2.1.1
   H+ + H2CO3 <-> H2O + CO2  (cytosol)
   Genes: NDAS_RS20095 and NDAS_RS14300 and NDAS_RS16335
   KEGG R00132

3. nitric oxide, NAD(P)H2:oxygen oxidoreductase, EC 1.14.12.17
   NADH + 2 O2 + 2 NO <-> NAD + H+ + 2 Nitrate  (cytosol)
   Genes: NDAS_RS15820
   KEGG R05724

4. nitric oxide, NADPH2:oxygen oxidoreductase, EC 1.14.12.17
   NADPH + 2 O2 + 2 NO <-> NADP + H+ + 2 Nitrate  (cytosol)
   Genes: NDAS_RS15820
   KEGG R05725

5. Nitrite reductase (NAD(P)H), EC 1.7.1.4
   3 NADPH + 5 H+ + Nitrite -> 2 H2O + 3 NADP + NH3  (cytosol)
   Genes: (NDAS_RS10725 and NDAS_RS10765) or NDAS_RS10770